One subsystem of Lactobacillus paraplantarum DSM 10667 (Tjmoutinho/Lactobacillus), a genome-scale metabolic model of Lactiplantibacillus paraplantarum DSM 10667: 4 reactions and 3 genes.
The model file names no subsystems; reactions are grouped by the subsystem or pathway that their identifiers have in BiGG, VMH, KEGG or MetaCyc, so a group may be only a fragment of its pathway.

1. beta-D-Galactosyl-1,4-beta-D-glucosylceramide galactohydrolase, EC 3.2.1.23
   H2O + LacCer <=> Galactose + Glucocerebroside  (cytosol)
   Genes: 1423789_._3_._peg_._1683

2. beta-D-Galactosyl-1,4-beta-D-glucosylceramide galactohydrolase, EC 3.2.1.23
   H2O + LacCer <=> beta D-Galactose + Glucocerebroside  (cytosol)
   Genes: 1423789_._3_._peg_._1683

3. Sphingomyelin cholinephosphohydrolase, EC 3.1.4.12
   H2O + Sphingomyelin <=> H+ + Ceramide + Phosphocholine  (cytosol)
   Genes: 1423789_._3_._peg_._960

4. CDPcholine:sphingosine cholinephosphotransferase, EC 2.7.8.10
   CDPcholine + Sphingoid <=> CMP + H+ + Sphingosyl-phosphocholine  (cytosol)
   Genes: 1423789_._3_._peg_._261

Subsystem: Sphingolipid metabolism